Lactobacillus plantarum strain JBE490 (Tjmoutinho/Lactobacillus): Phenylalanine metabolism
Organism: Lactiplantibacillus plantarum
3 reactions and 4 genes.
The model file names no subsystems; reactions are grouped by the subsystem or pathway that their identifiers have in BiGG, VMH, KEGG or MetaCyc, so a group may be only a fragment of its pathway.

- H2O + H+ + 2-Phenylacetamide ⇌ NH3 + PACT in the cytosol. 2-phenylacetamide amidohydrolase (EC 3.5.1.4), encoded by 1590_._466_._peg_._376.
- NAD + CoA + Acetaldehyde ⇌ NADH + Acetyl-CoA + H+ in the cytosol. acetaldehyde:NAD+ oxidoreductase (CoA-acetylating) (EC 1.2.1.10), encoded by 1590_._466_._peg_._303 or 1590_._466_._peg_._3199.
- 2-Oxoglutarate + L-Phenylalanine ⇌ L-Glutamate + Phenylpyruvate in the cytosol. L-Phenylalanine:2-oxoglutarate aminotransferase (EC 2.6.1.1, 2.6.1.5, 2.6.1.57), encoded by 1590_._466_._peg_._2285.

Genes: 1590_._466_._peg_._376, 1590_._466_._peg_._303, 1590_._466_._peg_._3199, 1590_._466_._peg_._2285